Cardiolipin Biosynthesis CL(i-12:0/i-21:0/a-15:0/i-18:0) (SMP0054019, PW054927)

Organism: Homo sapiens
Category: Disease

Description:
Cardiolipin (CL) is an important component of the inner mitochondrial membrane where it constitutes about 20% of the total lipid composition. It is essential for the optimal function of numerous enzymes that are involved in mitochondrial energy metabolism. (Wikipedia) Cardiolipin biosynthesis occurs mainly in the mitochondria, but there also exists an alternative synthesis route for CDP-diacylglycerol that takes place in the endoplasmic reticulum. This second route may supplement this pathway. All membrane-localized enzymes are coloured dark green in the image. First, dihydroxyacetone phosphate (or glycerone phosphate) from glycolysis is used by the cytosolic enzyme glycerol-3-phosphate dehydrogenase [NAD(+)] to synthesize sn-glycerol 3-phosphate. Second, the mitochondrial outer membrane enzyme glycerol-3-phosphate acyltransferase esterifies an acyl-group to the sn-1 position of sn-glycerol 3-phosphate to form 1-acyl-sn-glycerol 3-phosphate (lysophosphatidic acid or LPA). Third, the enzyme 1-acyl-sn-glycerol-3-phosphate acyltransferase converts LPA into phosphatidic acid (PA or 1,2-diacyl-sn-glycerol 3-phosphate) by esterifying an acyl-group to the sn-2 position of the glycerol backbone. PA is then transferred to the inner mitochondrial membrane to continue cardiolipin synthesis. Fourth, magnesium-dependent phosphatidate cytidylyltransferase catalyzes the conversion of PA into CDP-diacylglycerol. Fifth, CDP-diacylglycerol--glycerol-3-phosphate 3-phosphatidyltransferase synthesizes phosphatidylglycerophosphate (PGP). Sixth, phosphatidylglycerophosphatase and protein-tyrosine phosphatase dephosphorylates PGP to form phosphatidylglycerol (PG). Last, cardiolipin synthase catalyzes the synthesis of cardiolipin by transferring a phosphatidyl group from a second CDP-diacylglycerol to PG. It requires a divalent metal cation cofactor. Newly synthesized cardiolipins undergo remodeling, a process carried out by the enzyme tafazzin. A mutated tafazzin gene disrupts this post-synthetic remodeling and causes Barth syndrome (BTHS), an X-linked human disease (PMID: 16973164). BTHS patients seem to lack acyl specificity and consequently, many potential cardiolipin species can exist (PMID: 16226238).

Steps:
1. NADH + Dihydroxyacetone phosphate + Hydrogen Ion => NAD + Glycerol 3-phosphate; enzyme: Glycerol-3-phosphate dehydrogenase [NAD(+)], cytoplasmic (GPD1)
2. Isododecanoyl-CoA + Glycerol 3-phosphate => Coenzyme A + LPA(i-12:0/0:0); enzyme: Glycerol-3-phosphate acyltransferase 1, mitochondrial (GPAM)
3. LPA(i-12:0/0:0) + Isoheneicosanoyl-CoA => Coenzyme A + PA(i-12:0/i-21:0); enzyme: 1-acyl-sn-glycerol-3-phosphate acyltransferase epsilon (AGPAT5)
4. Cytidine triphosphate + PA(i-12:0/i-21:0) => CDP-DG(i-12:0/i-21:0) + Pyrophosphate; enzyme: Phosphatidate cytidylyltransferase 2 (CDS2); EC 2.7.7.41
5. CDP-DG(i-12:0/i-21:0) + Glycerol 3-phosphate => Cytidine monophosphate + PGP(i-12:0/i-21:0); enzyme: CDP-diacylglycerol--glycerol-3-phosphate 3-phosphatidyltransferase, mitochondrial (PGS1); EC 2.7.8.5
6. Water + PGP(i-12:0/i-21:0) => Phosphate + PG(i-12:0/i-21:0); enzyme: Phosphatidylglycerophosphatase and protein-tyrosine phosphatase 1 (PTPMT1)
7. CDP-DG(a-15:0/i-18:0) + PG(i-12:0/i-21:0) => Cytidine monophosphate + CL(i-12:0/i-21:0/a-15:0/i-18:0); enzyme: Cardiolipin synthase (CRLS1)

Linked pathways:
Glycolysis via Dihydroxyacetone phosphate

Proteins:
Phosphatidate cytidylyltransferase 2 (CDS2, O95674); Cardiolipin synthase (CRLS1, Q9UJA2); CDP-diacylglycerol--glycerol-3-phosphate 3-phosphatidyltransferase, mitochondrial (PGS1, Q32NB8); Glycerol-3-phosphate acyltransferase 1, mitochondrial (GPAM, Q9HCL2); Glycerol-3-phosphate dehydrogenase [NAD(+)], cytoplasmic (GPD1, P21695); Phosphatidylglycerophosphatase and protein-tyrosine phosphatase 1 (PTPMT1, Q8WUK0); 1-acyl-sn-glycerol-3-phosphate acyltransferase epsilon (AGPAT5, Q9NUQ2)

Metabolites:
CDP-DG(a-15:0/i-18:0); CDP-DG(i-12:0/i-21:0); CL(i-12:0/i-21:0/a-15:0/i-18:0); Coenzyme A; Cytidine monophosphate; Cytidine triphosphate; Dihydroxyacetone phosphate; Glycerol 3-phosphate; Hydrogen Ion; Isododecanoyl-CoA; Isoheneicosanoyl-CoA; LPA(i-12:0/0:0); NAD; NADH; PA(i-12:0/i-21:0); PG(i-12:0/i-21:0); PGP(i-12:0/i-21:0); Phosphate; Pyrophosphate; Water

References:
PMID 16678169, PMID 21173190, PMID 22409430, PMID 18238778, PMID 16460752, PMID 24549054, PMID 7772607, PMID 14702039, PMID 17974005